Path2Models BMID000000141612: beta-Alanine metabolism
Organism: Sulfolobus solfataricus (strain ATCC 35092 / DSM 1617 / JCM 11322 / P2)
9 reactions and 11 genes.
The model assigns no subsystems; reactions are grouped by the KEGG pathway of their KEGG reaction, so a group may be only a fragment of its pathway. Arrows are two-way because the pipeline did not curate directions.

1. 4-aminobutanal:NAD+ 1-oxidoreductase (MNXR337_i), EC 1.2.1.-, 1.2.1.19, 1.2.1.3
   H2O + 4-ammoniobutanal + NAD(+) <=> 2 H(+) + NADH(2-) + 4-aminobutanoate  (intracellular)
   Genes: aldhT

2. 3-Oxopropanoate:NAD+ oxidoreductase (decarboxylating, CoA-acetylating) (MNXR3607_i), EC 1.2.1.-, 1.2.1.18, 1.2.1.27
   CoA + 3-oxopropanoate + NAD(+) <=> NADH(2-) + CO(2) + acetyl-CoA(4-)  (intracellular)
   Genes: SSO_RS06000

3. 3-Oxopropanoate:NADP+ oxidoreductase (decarboxylating, CoA-acetylating) (MNXR5704_i), EC 1.2.1.-, 1.2.1.18
   CO(2) + acetyl-CoA(4-) + NADPH <=> CoA + 3-oxopropanoate + NADP(+)  (intracellular)
   Genes: SSO_RS06000

4. beta-alanine:2-oxoglutarate aminotransferase (MNXR32735_i), EC 2.6.1.19, 2.6.1.55
   3-oxopropanoate + L-glutamate <=> beta-alanine zwitterion + 2-oxoglutarate  (intracellular)
   Genes: SSO_RS13175 or SSO_RS13210 or SSO_RS15555 or MetaCyc_GCH2_2524_MONOMER or MetaCyc_GCH2_2996_MONOMER

5. 3-aminopropanal:NAD+ oxidoreductase (MNXR938_i), EC 1.2.1.-, 1.2.1.19, 1.2.1.3, 1.2.1.5, 1.2.1.8
   H2O + 3-ammoniopropanal + NAD(+) <=> 2 H(+) + NADH(2-) + beta-alanine zwitterion  (intracellular)
   Genes: aldhT

6. L-Alanine:3-oxopropanoate aminotransferase (MNXR738_i), EC 2.6.1.18
   3-oxopropanoate + L-alanine zwitterion <=> beta-alanine zwitterion + pyruvate  (intracellular)
   Genes: SSO_RS13175 or SSO_RS13210 or SSO_RS15555

7. S-adenosylmethioninamine:spermidine 3-aminopropyltransferase (MNXR4895_i), EC 2.5.1.16, 2.5.1.22
   H(+) + 5'-S-methyl-5'-thioadenosine + spermine(4+) <=> spermidine(3+) + S-adenosylmethioninaminium  (intracellular)
   Genes: speE

8. primary-amine oxidase (MNXR17_i), EC 1.4.3.21, 1.4.3.22, 1.4.3.6
   H2O + propane-1,3-diamine + dioxygen <=> NH4(+) + hydrogen peroxide + 3-ammoniopropanal  (intracellular)
   Genes: SSO_RS08205

9. 3-Hydroxypropionyl-CoA hydro-lyase (MNXR4458_i), EC 4.2.1.116, 4.2.1.17
   H2O + acryloyl-CoA(4-) <=> 3-hydroxypropanoyl-CoA(4-)  (intracellular)
   Genes: SSO_RS03275 or MetaCyc_GCH2_621_MONOMER